A KEGG organism pathway
Organism: Vibrio gigantis (Prokaryotes > Bacteria > other Gammaproteobacteria > Vibrio)
Genes are placed on KEGG's reference pathway by orthology. The organism may not use every step.
Only part of this genome's gene assignments is listed here. (part 7 of 8)

Further reactions:
* L-Serine <=> 5,10-Methylenetetrahydromethanopterin. L-Serine + 5,6,7,8-Tetrahydromethanopterin <=> 5,10-Methylenetetrahydromethanopterin + Glycine + H2O (R09099, EC 2.1.2.1). Catalysed by glycine hydroxymethyltransferase: MID13_11925, MID13_19130.
* D-Glycerate <=> 2-Hydroxy-3-oxopropanoate. D-Glycerate + NAD+ <=> 2-Hydroxy-3-oxopropanoate + NADH + H+ (R01745, EC 1.1.1.60). Catalysed by 2-hydroxy-3-oxopropionate reductase: MID13_22865.
* D-Glycerate <=> 2-Hydroxy-3-oxopropanoate. D-Glycerate + NADP+ <=> 2-Hydroxy-3-oxopropanoate + NADPH + H+ (R01747, EC 1.1.1.60). Catalysed by 2-hydroxy-3-oxopropionate reductase: MID13_22865.
* Chitin <=> N-Acetyl-D-glucosamine. Chitin + H2O <=> N-Acetyl-D-glucosamine + Chitin (R01206, EC 3.2.1.14). Catalysed by chitinase: MID13_07275, MID13_19915, MID13_19920, MID13_23170.
* Chitin <=> Chitobiose. Chitin + H2O <=> Chitobiose + Chitin (R02334, EC 3.2.1.14). Catalysed by chitinase: MID13_07275, MID13_19915, MID13_19920, MID13_23170.
* Chitobiose <=> N-Acetyl-D-glucosamine. Chitobiose + H2O <=> 2 N-Acetyl-D-glucosamine (R00022, EC 3.2.1.52). Catalysed by beta-N-acetylhexosaminidase: nagZ (MID13_02720); hexosaminidase: MID13_03760, MID13_12670.
* Chitobiose <=> N-Acetyl-alpha-D-glucosamine 1-phosphate. Chitobiose + Orthophosphate <=> N-Acetyl-D-glucosamine + N-Acetyl-alpha-D-glucosamine 1-phosphate (R09942, EC 2.4.1.280). Catalysed by N,N'-diacetylchitobiose phosphorylase: MID13_12675.
* Uroporphyrinogen I <=> Coproporphyrinogen I. Uroporphyrinogen I <=> Coproporphyrinogen I + 4 CO2 (R04972, EC 4.1.1.37). Catalysed by uroporphyrinogen decarboxylase: hemE.
* Heme <=> Heme O. Heme + H2O + trans,trans-Farnesyl diphosphate <=> Heme O + Diphosphate (R07411, EC 2.5.1.141). Catalysed by heme o synthase: cyoE (MID13_04965), cyoE (MID13_21260).
* Heme O <=> Heme A. Heme O + H2O + 2 Acceptor <=> Heme A + 2 Reduced acceptor (R07412, EC 1.17.99.9). Catalysed by heme a synthase: MID13_21265.
* Hydroxyproline <=> L-1-Pyrroline-3-hydroxy-5-carboxylate. Hydroxyproline + NAD+ <=> L-1-Pyrroline-3-hydroxy-5-carboxylate + NADH + H+ (R03291, EC 1.5.1.2). Catalysed by pyrroline-5-carboxylate reductase: proC.
* Hydroxyproline <=> L-1-Pyrroline-3-hydroxy-5-carboxylate. Hydroxyproline + NADP+ <=> L-1-Pyrroline-3-hydroxy-5-carboxylate + NADPH + H+ (R03293, EC 1.5.1.2). Catalysed by pyrroline-5-carboxylate reductase: proC.
* alpha-D-Ribose 1-phosphate <=> D-Ribose 5-phosphate (R01057, EC 5.4.2.2, 5.4.2.7). Catalysed by phosphoglucomutase: pgm; phosphopentomutase: MID13_12410.
* UMP <=> UTP. UTP + H2O <=> UMP + Diphosphate (R00662, EC 3.6.1.9). Catalysed by nucleoside triphosphate diphosphatase: mazG.
* UMP <=> Uridine. UMP + H2O <=> Uridine + Orthophosphate (R00963, EC 3.1.3.5, 3.1.3.-). Catalysed by 5'-nucleotidase: MID13_03265, MID13_19300; 5'/3'-nucleotidase: surE; pyrimidine 5'-nucleotidase: yjjG; 5'-nucleotidase / UDP-sugar diphosphatase: ushA.
* UMP <=> Uracil. UMP + Diphosphate <=> Uracil + 5-Phospho-alpha-D-ribose 1-diphosphate (R00966, EC 2.4.2.9). Catalysed by uracil phosphoribosyltransferase: upp (MID13_11650).
* UMP <=> Uridine. UTP + Uridine <=> UDP + UMP (R00967). Catalysed by uridine kinase: udk.
* UMP <=> Uridine. GTP + Uridine <=> GDP + UMP (R00968, EC 2.7.1.48). Catalysed by uridine kinase: udk.
* UMP <=> Uridine. ITP + Uridine <=> IDP + UMP (R00970). Catalysed by uridine kinase: udk.
* UMP <=> Uridine. dGTP + Uridine <=> dGDP + UMP (R01880). Catalysed by uridine kinase: udk.
* UMP <=> Uridine. dTTP + Uridine <=> dTDP + UMP (R02097). Catalysed by uridine kinase: udk.
* UMP <=> Uridine. dCTP + Uridine <=> dCDP + UMP (R02327). Catalysed by uridine kinase: udk.
* UMP <=> Uridine. dUTP + Uridine <=> dUDP + UMP (R02332). Catalysed by uridine kinase: udk.
* UMP <=> Uracil. UMP + H2O <=> Uracil + D-Ribose 5-phosphate (R12955, EC 3.2.2.10). Catalysed by pyrimidine/purine-5'-nucleotide nucleosidase: ppnN.
* Riboflavin <=> FMN. FMN + H2O <=> Riboflavin + Orthophosphate (R00548, EC 3.1.3.102). Catalysed by FMN hydrolase / 5-amino-6-(5-phospho-D-ribitylamino)uracil phosphatase: yigB.
* Thiamin diphosphate <=> Thiamin monophosphate. Thiamin diphosphate + H2O <=> Thiamin monophosphate + Orthophosphate (R00615, EC 3.6.1.-). Catalysed by ribosome biogenesis GTPase / thiamine phosphate phosphatase: rsgA.
* Thiamin diphosphate <=> Thiamin triphosphate. Thiamin diphosphate + ADP <=> Thiamin triphosphate + AMP (R11319, EC 2.7.4.3). Catalysed by adenylate kinase: adk.
* Inositol 1-phosphate <=> myo-Inositol. Inositol 1-phosphate + H2O <=> myo-Inositol + Orthophosphate (R01185, EC 3.1.3.25). Catalysed by myo-inositol-1(or 4)-monophosphatase: suhB.
* Menaquinone <=> Menaquinol. Menaquinone + H+ + NADH <=> Menaquinol + NAD+ (R02964, EC 1.6.5.2). Catalysed by NAD(P)H dehydrogenase (quinone): MID13_02400, wrbA (MID13_11630).
* 2-Polyprenyl-6-methoxyphenol <=> 2-Polyprenyl-6-methoxy-1,4-benzoquinone. 2-Polyprenyl-6-methoxyphenol + Oxygen <=> 2-Polyprenyl-6-methoxy-1,4-benzoquinone + H2O (R08773, EC 1.14.13.-). Catalysed by 2-octaprenyl-6-methoxyphenol hydroxylase: ubiH.
* 2-Polyprenyl-6-methoxy-1,4-benzoquinone <=> 2-Polyprenyl-3-methyl-6-methoxy-1,4-benzoquinone. 2-Polyprenyl-6-methoxy-1,4-benzoquinone + S-Adenosyl-L-methionine <=> 2-Polyprenyl-3-methyl-6-methoxy-1,4-benzoquinone + S-Adenosyl-L-homocysteine (R08774). Catalysed by demethylmenaquinone methyltransferase / 2-methoxy-6-polyprenyl-1,4-benzoquinol methylase: ubiE.
* 2-Polyprenyl-3-methyl-6-methoxy-1,4-benzoquinone <=> 2-Polyprenyl-3-methyl-5-hydroxy-6-methoxy-1,4-benzoquinone. 2-Polyprenyl-3-methyl-6-methoxy-1,4-benzoquinone + Reduced acceptor + Oxygen <=> 2-Polyprenyl-3-methyl-5-hydroxy-6-methoxy-1,4-benzoquinone + Acceptor + H2O (R08775, EC 1.14.13.-). Catalysed by 3-demethoxyubiquinol 3-hydroxylase: MID13_03560.
* Links Ubiquinol and Ubiquinone. 2 Ubiquinol + Oxygen + 4 H+ <=> 2 Ubiquinone + 2 H2O + 4 H+ (R11325, EC 7.1.1.7). Catalysed by cytochrome bd ubiquinol oxidase subunit I: MID13_08140, cydA (MID13_10060); cytochrome bd ubiquinol oxidase subunit II: cydB (MID13_08135), cydB (MID13_10055).
* Links Ubiquinol and Ubiquinone. 2 Ubiquinol + Oxygen + 8 H+ <=> 2 Ubiquinone + 2 H2O + 8 H+ (R11335, EC 7.1.1.3). Catalysed by cytochrome o ubiquinol oxidase subunit II: cyoA (MID13_04945); cytochrome o ubiquinol oxidase subunit I: cyoB (MID13_04950).
* L-Aspartate 4-semialdehyde <=> Carboxynorspermidine. 1,3-Diaminopropane + L-Aspartate 4-semialdehyde + NADPH + H+ <=> Carboxynorspermidine + H2O + NADP+ (R09080, EC 1.5.1.43). Catalysed by carboxynorspermidine synthase: MID13_09680.
* Carboxynorspermidine <=> Norspermidine. Carboxynorspermidine <=> Norspermidine + CO2 (R09082, EC 4.1.1.96). Catalysed by carboxynorspermidine decarboxylase: nspC (MID13_09675).
* meso-2,6-Diaminoheptanedioate <=> UDP-N-acetylmuramoyl-L-alanyl-gamma-D-glutamyl-meso-2,6-diaminopimelate. ATP + UDP-N-acetylmuramoyl-L-alanyl-D-glutamate + meso-2,6-Diaminoheptanedioate <=> ADP + Orthophosphate + UDP-N-acetylmuramoyl-L-alanyl-gamma-D-glutamyl-meso-2,6-diaminopimelate (R02788, EC 6.3.2.13). Catalysed by UDP-N-acetylmuramoyl-L-alanyl-D-glutamate--2,6-diaminopimelate ligase: murE (MID13_02310), MID13_22365.
* UDP-N-acetylmuramoyl-L-alanyl-gamma-D-glutamyl-meso-2,6-diaminopimelate <=> UDP-N-acetylmuramoyl-L-alanyl-D-glutamyl-6-carboxy-L-lysyl-D-alanyl-D-alanine. ATP + UDP-N-acetylmuramoyl-L-alanyl-gamma-D-glutamyl-meso-2,6-diaminopimelate + D-Alanyl-D-alanine <=> ADP + Orthophosphate + UDP-N-acetylmuramoyl-L-alanyl-D-glutamyl-6-carboxy-L-lysyl-D-alanyl-D-alanine (R04617, EC 6.3.2.10). Catalysed by UDP-N-acetylmuramoyl-tripeptide--D-alanyl-D-alanine ligase: murF (MID13_02315).
* UDP-N-acetylmuramoyl-L-alanyl-D-glutamyl-6-carboxy-L-lysyl-D-alanyl-D-alanine <=> Undecaprenyl-diphospho-N-acetylmuramoyl-L-alanyl-D-glutamyl-meso-2,6-diaminopimeloyl-D-alanyl-D-alanine. UDP-N-acetylmuramoyl-L-alanyl-D-glutamyl-6-carboxy-L-lysyl-D-alanyl-D-alanine + di-trans,poly-cis-Undecaprenyl phosphate <=> UMP + Undecaprenyl-diphospho-N-acetylmuramoyl-L-alanyl-D-glutamyl-meso-2,6-diaminopimeloyl-D-alanyl-D-alanine (R05630, EC 2.7.8.13). Catalysed by phospho-N-acetylmuramoyl-pentapeptide-transferase: mraY (MID13_02320).
* Undecaprenyl-diphospho-N-acetylmuramoyl-L-alanyl-D-glutamyl-meso-2,6-diaminopimeloyl-D-alanyl-D-alanine <=> Undecaprenyl-diphospho-N-acetylmuramoyl-(N-acetylglucosamine)-L-alanyl-D-glutamyl-meso-2,6-diaminopimeloyl-D-alanyl-D-alanine. Undecaprenyl-diphospho-N-acetylmuramoyl-L-alanyl-D-glutamyl-meso-2,6-diaminopimeloyl-D-alanyl-D-alanine + UDP-N-acetyl-alpha-D-glucosamine <=> Undecaprenyl-diphospho-N-acetylmuramoyl-(N-acetylglucosamine)-L-alanyl-D-glutamyl-meso-2,6-diaminopimeloyl-D-alanyl-D-alanine + UDP (R05032, EC 2.4.1.227). Catalysed by UDP-N-acetylglucosamine--N-acetylmuramyl-(pentapeptide) pyrophosphoryl-undecaprenol N-acetylglucosamine transferase: murG (MID13_02335).
* UDP-glucose <=> D-Glucose 1-phosphate. UDP-glucose + H2O <=> UMP + D-Glucose 1-phosphate (R00287, EC 3.6.1.9). Catalysed by nucleoside triphosphate diphosphatase: mazG.
* Sucrose <=> D-Glucose + D-Fructose. Sucrose + H2O <=> D-Fructose + D-Glucose (R00801, EC 3.2.1.20). Catalysed by alpha-glucosidase: malZ (MID13_10600).
* alpha,alpha'-Trehalose 6-phosphate <=> D-Glucose. H2O + alpha,alpha'-Trehalose 6-phosphate <=> D-Glucose + D-Glucose 6-phosphate (R00837, EC 3.2.1.93). Catalysed by trehalose-6-phosphate hydrolase: treC (MID13_11945).
* Cellobiose <=> D-Glucose. Cellobiose + H2O <=> 2 D-Glucose (R00306, EC 3.2.1.21). Catalysed by beta-glucosidase: MID13_07305; beta-glucosidase: MID13_23010.
* Cellobiose <=> D-Glucose 1-phosphate. Cellobiose + Orthophosphate <=> D-Glucose 1-phosphate + D-Glucose (R00952, EC 2.4.1.20). Catalysed by cellobiose phosphorylase: MID13_23000.
* Cellodextrin <=> Cellobiose. Cellodextrin + (n-2) H2O <=> (n-2) D-Glucose + Cellobiose (R02887, EC 3.2.1.21). Catalysed by beta-glucosidase: MID13_07305; beta-glucosidase: MID13_23010.
* beta-D-Glucoside <=> D-Glucose. beta-D-Glucoside + H2O <=> D-Glucose + ROH (R03527, EC 3.2.1.21). Catalysed by beta-glucosidase: MID13_07305; beta-glucosidase: MID13_23010.
* D-Glucuronolactone <=> D-Glucarate. D-Glucuronolactone + NAD+ + 2 H2O <=> D-Glucarate + NADH + H+ (R02957, EC 1.2.1.3). Catalysed by aldehyde dehydrogenase (NAD+): MID13_22535.
* O-Succinyl-L-homoserine <=> 2-Oxobutanoate. O-Succinyl-L-homoserine + H2O <=> 2-Oxobutanoate + Succinate + Ammonia (R00999, EC 2.5.1.48). Catalysed by cystathionine gamma-synthase: MID13_14345.
* O-Succinyl-L-homoserine <=> L-Homocysteine. O-Succinyl-L-homoserine + Hydrogen sulfide <=> L-Homocysteine + Succinate (R01288, EC 2.5.1.48). Catalysed by cystathionine gamma-synthase: MID13_14345.
* Indole-3-acetaldehyde <=> Indole-3-acetate. Indole-3-acetaldehyde + NAD+ + H2O <=> Indole-3-acetate + NADH + H+ (R02678, EC 1.2.1.3). Catalysed by aldehyde dehydrogenase (NAD+): MID13_22535.
* 3-Hydroxyanthranilate <=> Cinnavalininate. 2 3-Hydroxyanthranilate + 4 Oxygen <=> Cinnavalininate + 2 Superoxide + 2 Hydrogen peroxide + 2 H+ (R02670, EC 1.11.1.6). Catalysed by catalase: MID13_16615, MID13_23560.
* Nicotinate D-ribonucleotide <=> Deamino-NAD+. Deamino-NAD+ + H2O <=> AMP + Nicotinate D-ribonucleotide (R03004, EC 3.6.1.22, 3.6.1.9). Catalysed by NAD+ diphosphatase: nudC (MID13_14660); nucleoside triphosphate diphosphatase: mazG.
* Nicotinate D-ribonucleotide <=> Nicotinate D-ribonucleoside. Nicotinate D-ribonucleotide + H2O <=> Nicotinate D-ribonucleoside + Orthophosphate (R03346, EC 3.1.3.5). Catalysed by 5'-nucleotidase: MID13_03265, MID13_19300; 5'/3'-nucleotidase: surE; 5'-nucleotidase / UDP-sugar diphosphatase: ushA.
* Nicotinate D-ribonucleoside <=> Nicotinate. Nicotinate D-ribonucleoside + Orthophosphate <=> Nicotinate + alpha-D-Ribose 1-phosphate + H+ (R02295, EC 2.4.2.1). Catalysed by purine-nucleoside phosphorylase: deoD.
* NAD+ <=> NADP+. ATP + NAD+ <=> ADP + NADP+ (R00104, EC 2.7.1.23). Catalysed by NAD+ kinase: nadK (MID13_03175).
* NAD+ <=> NADP+. NADPH + NAD+ <=> NADP+ + NADH (R00112, EC 1.6.1.1). Catalysed by NAD(P) transhydrogenase: sthA (MID13_14870).
* NAD+ <=> Nicotinamide. NAD+ + Histone N6-acetyl-L-lysine + H2O <=> Nicotinamide + Histone-L-lysine + O-Acetyl-ADP-ribose + H+ (R10633, EC 2.3.1.286). Catalysed by NAD-dependent protein deacetylase/lipoamidase: cobB (MID13_08225).
* NAD+ <=> Nicotinamide. NAD+ + Protein N6-acetyl-L-lysine + H2O <=> Nicotinamide + Protein lysine + O-Acetyl-ADP-ribose + H+ (R10634, EC 2.3.1.286). Catalysed by NAD-dependent protein deacetylase/lipoamidase: cobB.
* NAD+ <=> NADP+. NADPH + NAD+ + H+ <=> NADP+ + NADH + H+ (R13176, EC 7.1.1.1). Catalysed by proton-translocating NAD(P)+ transhydrogenase subunit alpha: pntA (MID13_19545); proton-translocating NAD(P)+ transhydrogenase subunit beta: pntB (MID13_19540).
* dGDP <=> dGTP. dGTP + Pyruvate <=> dGDP + Phosphoenolpyruvate (R01858, EC 2.7.1.40). Catalysed by pyruvate kinase: pykF, pyk.
* dGDP <=> dGMP. ATP + dGMP <=> ADP + dGDP (R02090, EC 2.7.4.8). Catalysed by guanylate kinase: gmk.
* dCDP <=> dCMP. ATP + dCMP <=> ADP + dCDP (R01665, EC 2.7.4.25). Catalysed by CMP/dCMP kinase: cmk.
* L-Alanine <=> Pyruvate. L-Alanine + NAD+ + H2O <=> Pyruvate + Ammonia + NADH + H+ (R00396, EC 1.4.1.1). Catalysed by alanine dehydrogenase: ald (MID13_05285).
* L-Alanine <=> L-Aspartate. L-Aspartate <=> L-Alanine + CO2 (R00397, EC 4.1.1.12). Catalysed by aspartate 4-decarboxylase: MID13_20680.
* L-Alanine <=> D-Alanine (R00401, EC 5.1.1.1). Catalysed by alanine racemase: alr (MID13_01420).
* Formate <=> CO2. Formate + NAD+ <=> H+ + CO2 + NADH (R00519, EC 1.17.1.9). Catalysed by formate dehydrogenase major subunit: MID13_08200, fdhF (MID13_10120); formate dehydrogenase iron-sulfur subunit: fdh3B (MID13_08205); formate dehydrogenase subunit gamma: MID13_08210.
* L-Citrulline <=> L-Arginine. L-Arginine + H2O <=> L-Citrulline + Ammonia (R00552, EC 3.5.3.6). Catalysed by arginine deiminase: arcA (MID13_13585), arcA (MID13_14490).
* L-Arginine <=> D-Arginine (R00567, EC 5.1.1.10). Catalysed by amino-acid racemase: MID13_16395.
* Indole <=> L-Tryptophan. L-Tryptophan + H2O <=> Indole + Pyruvate + Ammonia (R00673, EC 4.1.99.1). Catalysed by tryptophanase: tnaA (MID13_09080).
* Indole <=> L-Tryptophan. L-Serine + Indole <=> L-Tryptophan + H2O (R00674, EC 4.2.1.20). Catalysed by tryptophan synthase alpha chain: trpA; tryptophan synthase beta chain: trpB.
* Pyridoxal phosphate <=> Pyridoxamine phosphate. Pyridoxamine phosphate + H2O + Oxygen <=> Pyridoxal phosphate + Ammonia + Hydrogen peroxide (R00277, EC 1.4.3.5). Catalysed by pyridoxamine 5'-phosphate oxidase: pdxH.
* D-Gluconic acid <=> 6-Phospho-D-gluconate. ATP + D-Gluconic acid <=> ADP + 6-Phospho-D-gluconate (R01737, EC 2.7.1.12). Catalysed by gluconokinase: MID13_21125.
* O-Phospho-L-serine <=> L-Cysteine. O-Phospho-L-serine + Hydrogen sulfide <=> L-Cysteine + Orthophosphate (R07274, EC 2.5.1.47). Catalysed by cysteine synthase: MID13_04565, cysK, MID13_17620.
* Thiamine <=> 5-(2-Hydroxyethyl)-4-methylthiazole + 4-Amino-5-hydroxymethyl-2-methylpyrimidine. Thiamine + H2O <=> 4-Amino-5-hydroxymethyl-2-methylpyrimidine + 5-(2-Hydroxyethyl)-4-methylthiazole + H+ (R02133, EC 3.5.99.2). Catalysed by thiaminase (transcriptional activator TenA): tenA (MID13_17835).
* 4-Amino-5-aminomethyl-2-methylpyrimidine <=> 4-Amino-5-hydroxymethyl-2-methylpyrimidine. 4-Amino-5-aminomethyl-2-methylpyrimidine + H2O <=> 4-Amino-5-hydroxymethyl-2-methylpyrimidine + Ammonia (R09993, EC 3.5.99.2). Catalysed by thiaminase (transcriptional activator TenA): tenA.
* Thymine <=> Thymidine. Thymidine + Orthophosphate <=> Thymine + 2-Deoxy-D-ribose 1-phosphate (R01570, EC 2.4.2.2, 2.4.2.4). Catalysed by thymidine phosphorylase: deoA (MID13_12415); purine/pyrimidine-nucleoside phosphorylase: MID13_23160.
* Thymidine <=> dTMP. ATP + Thymidine <=> ADP + dTMP (R01567, EC 2.7.1.21). Catalysed by thymidine kinase: MID13_05455.
* dTTP <=> dTMP. dTTP + H2O <=> dTMP + Diphosphate (R11323, EC 3.6.1.9). Catalysed by nucleoside triphosphate diphosphatase: mazG.
* dTMP <=> Thymine. dTMP + H2O <=> Thymine + 2-Deoxy-D-ribose 1-phosphate (R12956, EC 3.2.2.10). Catalysed by pyrimidine/purine-5'-nucleotide nucleosidase: ppnN.
* Thymidine <=> dTMP. dTMP + H2O <=> Thymidine + Orthophosphate (R01569, EC 3.1.3.5, 3.1.3.89, 3.1.3.-). Catalysed by 5'-nucleotidase: MID13_03265, MID13_19300; 5'/3'-nucleotidase: surE; 5'-deoxynucleotidase: yfbR; pyrimidine 5'-nucleotidase: yjjG; 5'-nucleotidase / UDP-sugar diphosphatase: ushA.
* 7,8-Diaminononanoate <=> 8-Amino-7-(carboxyamino)nonanoate. 7,8-Diaminononanoate + CO2 <=> 8-Amino-7-(carboxyamino)nonanoate (R12933, EC 6.3.3.3). Catalysed by dethiobiotin synthetase: bioD.
* 3-Hydroxypimeloyl-CoA <=> 3-Oxopimeloyl-CoA. 3-Hydroxypimeloyl-CoA + NAD+ <=> 3-Oxopimeloyl-CoA + NADH + H+ (R05305, EC 1.1.1.35). Catalysed by 3-hydroxyacyl-CoA dehydrogenase / enoyl-CoA hydratase / 3-hydroxybutyryl-CoA epimerase: fadJ; 3-hydroxyacyl-CoA dehydrogenase / enoyl-CoA hydratase / 3-hydroxybutyryl-CoA epimerase / enoyl-CoA isomerase: fadB.
* 3-Oxopimeloyl-CoA <=> Glutaryl-CoA. 3-Oxopimeloyl-CoA + CoA <=> Glutaryl-CoA + Acetyl-CoA (R05586, EC 2.3.1.16). Catalysed by acetyl-CoA acyltransferase: fadA, fadI.
* Biotin <=> Biotinyl-5'-AMP. ATP + Biotin <=> Diphosphate + Biotinyl-5'-AMP (R01074, EC 6.3.4.15). Catalysed by BirA family transcriptional regulator, biotin operon repressor / biotin---[acetyl-CoA-carboxylase] ligase: birA (MID13_14740).
* Biotinyl-5'-AMP <=> Holo-[carboxylase]. Biotinyl-5'-AMP + Apo-[carboxylase] <=> AMP + Holo-[carboxylase] (R05145, EC 6.3.4.15). Catalysed by BirA family transcriptional regulator, biotin operon repressor / biotin---[acetyl-CoA-carboxylase] ligase: birA.
* Allantoate <=> (S)-Ureidoglycine. Allantoate + H2O <=> (S)-Ureidoglycine + Ammonia + CO2 (R02423, EC 3.5.3.9). Catalysed by allantoate deiminase: MID13_22590.
* (S)-Ureidoglycolate <=> Urea. (S)-Ureidoglycolate <=> Glyoxylate + Urea (R00776, EC 4.3.2.3). Catalysed by ureidoglycolate lyase: MID13_22790.
* HCO3- <=> CO2. HCO3- + H+ <=> CO2 + H2O (R10092, EC 4.2.1.1). Catalysed by carbonic anhydrase: can (MID13_12785).
* Starch <=> Dextrin. Starch <=> Dextrin + Maltose (R02112, EC 3.2.1.1). Catalysed by alpha-amylase: MID13_00120, MID13_17325, MID13_17715.
* Maltodextrin <=> Maltose. Maltodextrin + H2O <=> Maltose (R11262, EC 3.2.1.1). Catalysed by alpha-amylase: MID13_00120, MID13_17325, MID13_17715.
* Maltose <=> D-Glucose. Maltose + H2O <=> 2 D-Glucose (R00028, EC 3.2.1.20). Catalysed by alpha-glucosidase: malZ.
* Maltose <=> D-Glucose. Amylose + n D-Glucose <=> n Maltose (R05196, EC 2.4.1.25). Catalysed by 4-alpha-glucanotransferase: malQ.
* S-Adenosyl-L-homocysteine <=> S-Inosyl-L-homocysteine. S-Adenosyl-L-homocysteine + H2O <=> S-Inosyl-L-homocysteine + Ammonia (R00193, EC 3.5.4.28). Catalysed by 5-methylthioadenosine/S-adenosylhomocysteine deaminase: MID13_01380, MID13_22830.
* Tetrahydrobiopterin <=> 4a-Hydroxytetrahydrobiopterin. L-Phenylalanine + Tetrahydrobiopterin + Oxygen <=> L-Tyrosine + 4a-Hydroxytetrahydrobiopterin (R07211, EC 1.14.16.1). Catalysed by phenylalanine-4-hydroxylase: phhA.
* 4a-Hydroxytetrahydrobiopterin <=> Dihydrobiopterin. 4a-Hydroxytetrahydrobiopterin <=> Dihydrobiopterin + H2O (R04734, EC 4.2.1.96). Catalysed by 4a-hydroxytetrahydrobiopterin dehydratase: MID13_23590.
* Tetrahydrobiopterin <=> 7,8-Dihydrobiopterin. Tetrahydrobiopterin + NADP+ <=> 7,8-Dihydrobiopterin + NADPH + H+ (R11765, EC 1.5.1.3). Catalysed by dihydrofolate reductase: folA.
* Naringenin <=> Naringenin 7-O-beta-D-glucoside. Naringenin 7-O-beta-D-glucoside + H2O <=> Naringenin + beta-D-Glucose (R13081, EC 3.2.1.21). Catalysed by beta-glucosidase: MID13_07305; beta-glucosidase: MID13_23010.
* (S)-4-Hydroxymandelonitrile <=> Dhurrin. Dhurrin + H2O <=> (S)-4-Hydroxymandelonitrile + beta-D-Glucose (R10035, EC 3.2.1.21). Catalysed by beta-glucosidase: MID13_07305; beta-glucosidase: MID13_23010.
* N-Acylsphingosine <=> Glucosylceramide. Glucosylceramide + H2O <=> D-Glucose + N-Acylsphingosine (R01498, EC 3.2.1.45). Catalysed by non-lysosomal glucosylceramidase: MID13_22990.
* Galactosylceramide <=> Sulfatide. Sulfatide + H2O <=> Galactosylceramide + Sulfate (R04856, EC 3.1.6.1). Catalysed by arylsulfatase: MID13_04740, MID13_16000, MID13_18695, MID13_18770, MID13_18775.
* Reduced FMN <=> FMN. Reduced FMN + NADP+ <=> FMN + NADPH + H+ (R05706, EC 1.5.1.38). Catalysed by FMN reductase (NADPH): nfsA (MID13_16360).
* Reduced FMN <=> Dimethylbenzimidazole. Reduced FMN + Oxygen <=> Dimethylbenzimidazole + D-Erythrose 4-phosphate + H2O (R09083, EC 1.13.11.79). Catalysed by 5,6-dimethylbenzimidazole synthase: bluB (MID13_17510).
* Reduced FMN <=> Prenylated FMNH2. Dimethylallyl phosphate + Reduced FMN <=> Prenylated FMNH2 + Orthophosphate (R11225, EC 2.5.1.129). Catalysed by flavin prenyltransferase: MID13_13735.
* S-(Hydroxymethyl)glutathione <=> S-Formylglutathione. S-(Hydroxymethyl)glutathione + NAD+ <=> S-Formylglutathione + NADH + H+ (R06983, EC 1.1.1.284). Catalysed by S-(hydroxymethyl)glutathione dehydrogenase / alcohol dehydrogenase: MID13_16325, MID13_22555.
* S-Formylglutathione <=> Formate. S-Formylglutathione + H2O <=> Formate + Glutathione (R00527, EC 3.1.2.12). Catalysed by S-formylglutathione hydrolase: fghA (MID13_22560).
* Methylamine <=> N-Methyl-L-glutamate. Methylamine + L-Glutamate <=> Ammonia + N-Methyl-L-glutamate (R01586, EC 2.1.1.21). Catalysed by methylamine---glutamate N-methyltransferase subunit C: MID13_04675.
* Trimethylamine <=> Trimethylamine N-oxide. Trimethylamine + 2 Ferricytochrome c + H2O <=> Trimethylamine N-oxide + 2 Ferrocytochrome c + 2 H+ (R02560, EC 1.7.2.3). Catalysed by trimethylamine-N-oxide reductase (cytochrome c): torA (MID13_05500).
* Molybdoenzyme molybdenum cofactor <=> Guanylyl molybdenum cofactor. Molybdoenzyme molybdenum cofactor + GTP <=> Guanylyl molybdenum cofactor + Diphosphate (R11581, EC 2.7.7.77). Catalysed by molybdenum cofactor guanylyltransferase: mobA (MID13_08075).
* 5-Oxoproline <=> L-Glutamate. ATP + 5-Oxoproline + 2 H2O <=> ADP + Orthophosphate + L-Glutamate (R00251, EC 3.5.2.9). Catalysed by 5-oxoprolinase (ATP-hydrolysing) subunit A: MID13_19440.
* Propanoate <=> Propanoyl-CoA. ATP + Propanoate + CoA <=> AMP + Diphosphate + Propanoyl-CoA (R00925, EC 6.2.1.1, 6.2.1.17). Catalysed by acetyl-CoA synthetase: acs; propionyl-CoA synthetase: MID13_08630.
* Propanoate <=> Propanoyl phosphate. ATP + Propanoate <=> ADP + Propanoyl phosphate (R01353, EC 2.7.2.1). Catalysed by acetate kinase: MID13_10615, MID13_17610.
* D-Tagatose 6-phosphate <=> D-Tagatose 1,6-bisphosphate. D-Tagatose 6-phosphate + ATP <=> D-Tagatose 1,6-bisphosphate + ADP (R03236, EC 2.7.1.11). Catalysed by 6-phosphofructokinase 1: pfkA.
* D-Tagatose 6-phosphate <=> D-Tagatose 1,6-bisphosphate. CTP + D-Tagatose 6-phosphate <=> CDP + D-Tagatose 1,6-bisphosphate (R03237, EC 2.7.1.11). Catalysed by 6-phosphofructokinase 1: pfkA.
* D-Tagatose 6-phosphate <=> D-Tagatose 1,6-bisphosphate. UTP + D-Tagatose 6-phosphate <=> UDP + D-Tagatose 1,6-bisphosphate (R03238, EC 2.7.1.11). Catalysed by 6-phosphofructokinase 1: pfkA.
* D-Tagatose 6-phosphate <=> D-Tagatose 1,6-bisphosphate. ITP + D-Tagatose 6-phosphate <=> IDP + D-Tagatose 1,6-bisphosphate (R03239, EC 2.7.1.11). Catalysed by 6-phosphofructokinase 1: pfkA.
* myo-Inositol 4-phosphate <=> myo-Inositol. myo-Inositol 4-phosphate + H2O <=> myo-Inositol + Orthophosphate (R01186, EC 3.1.3.25). Catalysed by myo-inositol-1(or 4)-monophosphatase: suhB.
* Agmatine <=> N-Carbamoylputrescine. Agmatine + H2O <=> N-Carbamoylputrescine + Ammonia (R01416, EC 3.5.3.12). Catalysed by agmatine deiminase: aguA (MID13_16380).
* 4-Aminobutyraldehyde <=> 4-Aminobutanoate. 4-Aminobutyraldehyde + NADP+ + H2O <=> 4-Aminobutanoate + NADPH + H+ (R01986, EC 1.2.1.3). Catalysed by aldehyde dehydrogenase (NAD+): MID13_22535.
* 4-Aminobutyraldehyde <=> 4-Aminobutanoate. 4-Aminobutyraldehyde + NAD+ + H2O <=> 4-Aminobutanoate + NADH + H+ (R02549, EC 1.2.1.3). Catalysed by aldehyde dehydrogenase (NAD+): MID13_22535.
* Putrescine <=> Carboxyspermidine. Putrescine + L-Aspartate 4-semialdehyde + NADPH + H+ <=> Carboxyspermidine + H2O + NADP+ (R09079, EC 1.5.1.43). Catalysed by carboxynorspermidine synthase: MID13_09680.
* Carboxyspermidine <=> Spermidine. Carboxyspermidine <=> Spermidine + CO2 (R09081, EC 4.1.1.96). Catalysed by carboxynorspermidine decarboxylase: nspC.
* 3,4-Dihydroxymandelaldehyde <=> 3,4-Dihydroxyphenylethyleneglycol. 3,4-Dihydroxyphenylethyleneglycol + NAD+ <=> 3,4-Dihydroxymandelaldehyde + NADH + H+ (R04880, EC 1.1.1.1). Catalysed by S-(hydroxymethyl)glutathione dehydrogenase / alcohol dehydrogenase: MID13_16325, MID13_22555; acetaldehyde dehydrogenase / alcohol dehydrogenase: adhE; alcohol dehydrogenase: yiaY (MID13_20925).
* Creatinine <=> N-Methylhydantoin. Creatinine + H2O <=> N-Methylhydantoin + Ammonia (R02922, EC 3.5.4.21). Catalysed by cytosine/creatinine deaminase: MID13_21475.
* L-Glutamate 5-semialdehyde <=> L-Glutamate. L-Glutamate 5-semialdehyde + NAD+ + H2O <=> L-Glutamate + NADH + H+ (R00245, EC 1.2.1.88). Catalysed by RHH-type transcriptional regulator, proline utilization regulon repressor / proline dehydrogenase / delta 1-pyrroline-5-carboxylate dehydrogenase: putA.
* 3'-Phosphoadenylyl sulfate <=> Adenylyl sulfate. 3'-Phosphoadenylyl sulfate + H2O <=> Adenylyl sulfate + Orthophosphate (R00508, EC 3.1.3.7). Catalysed by 3'(2'), 5'-bisphosphate nucleotidase: cysQ (MID13_00660).
* Parapyruvate <=> Pyruvate. Parapyruvate <=> 2 Pyruvate (R00008, EC 4.1.3.17). Catalysed by 4-hydroxy-4-methyl-2-oxoglutarate aldolase: MID13_07550.
* Lactose <=> alpha-D-Glucose + D-Galactose. Lactose + H2O <=> alpha-D-Glucose + D-Galactose (R01678, EC 3.2.1.23). Catalysed by evolved beta-galactosidase subunit alpha: ebgA (MID13_12225).
* Raffinose <=> Sucrose. Raffinose + H2O <=> D-Galactose + Sucrose (R01103, EC 3.2.1.22). Catalysed by alpha-galactosidase: MID13_16045.
* Melibiose <=> D-Glucose. Melibiose + H2O <=> D-Galactose + D-Glucose (R01101, EC 3.2.1.22). Catalysed by alpha-galactosidase: MID13_16045.
* D-Gal alpha 1->6D-Gal alpha 1->6D-Glucose <=> D-Galactose. D-Gal alpha 1->6D-Gal alpha 1->6D-Glucose + H2O <=> D-Galactose + Melibiose (R05549, EC 3.2.1.22). Catalysed by alpha-galactosidase: MID13_16045.
* Raffinose <=> Stachyose. Stachyose + H2O <=> Raffinose + D-Galactose (R03634, EC 3.2.1.22). Catalysed by alpha-galactosidase: MID13_16045.
* sn-Glycerol 3-phosphate <=> Glycerone phosphate. sn-Glycerol 3-phosphate + NAD+ <=> Glycerone phosphate + NADH + H+ (R00842, EC 1.1.1.94). Catalysed by glycerol-3-phosphate dehydrogenase (NAD(P)+): gpsA (MID13_00995).
* sn-Glycerol 3-phosphate <=> Glycerone phosphate. sn-Glycerol 3-phosphate + NADP+ <=> Glycerone phosphate + NADPH + H+ (R00844, EC 1.1.1.94). Catalysed by glycerol-3-phosphate dehydrogenase (NAD(P)+): gpsA.
* sn-Glycerol 3-phosphate <=> Glycerol. ATP + Glycerol <=> ADP + sn-Glycerol 3-phosphate (R00847, EC 2.7.1.30). Catalysed by glycerol kinase: glpK (MID13_16470).
* sn-Glycerol 3-phosphate <=> Glycerone phosphate. sn-Glycerol 3-phosphate + FAD <=> Glycerone phosphate + FADH2 (R00848, EC 1.1.5.3). Catalysed by glycerol-3-phosphate dehydrogenase: glpD (MID13_16460).
* sn-Glycerol 3-phosphate <=> 1-Acyl-sn-glycerol 3-phosphate. Acyl phosphate + sn-Glycerol 3-phosphate <=> 1-Acyl-sn-glycerol 3-phosphate + Orthophosphate (R12241, EC 2.3.1.275). Catalysed by acyl phosphate:glycerol-3-phosphate acyltransferase: plsY (MID13_02100).
* 1,2-Diacyl-sn-glycerol <=> Phosphatidate. ATP + 1,2-Diacyl-sn-glycerol <=> ADP + Phosphatidate (R02240, EC 2.7.1.107). Catalysed by diacylglycerol kinase (ATP): MID13_14890.
* N-Acetyl-D-glucosamine 6-phosphate <=> D-Glucosamine 6-phosphate. N-Acetyl-D-glucosamine 6-phosphate + H2O <=> D-Glucosamine 6-phosphate + Acetate (R02059, EC 3.5.1.25). Catalysed by N-acetylglucosamine-6-phosphate deacetylase: nagA (MID13_11360).
* N-Acetyl-D-glucosamine 6-phosphate <=> N-Acetylmuramic acid 6-phosphate. (R)-Lactate + N-Acetyl-D-glucosamine 6-phosphate <=> N-Acetylmuramic acid 6-phosphate + H2O (R08555, EC 4.2.1.126). Catalysed by N-acetylmuramic acid 6-phosphate etherase: murQ (MID13_02710).
* Lactosylceramide <=> Globotriaosylceramide. H2O + Globotriaosylceramide <=> D-Galactose + Lactosylceramide (R05961, EC 3.2.1.22). Catalysed by alpha-galactosidase: MID13_16045.
* Globotriaosylceramide <=> Globoside. H2O + Globoside <=> N-Acetyl-D-galactosamine + Globotriaosylceramide (R05963, EC 3.2.1.52). Catalysed by hexosaminidase: MID13_03760, MID13_12670.
* GM3 <=> GM2. GM2 + H2O <=> GM3 + N-Acetyl-D-galactosamine (R06004, EC 3.2.1.52). Catalysed by hexosaminidase: MID13_03760, MID13_12670.
* CDP-diacylglycerol <=> Phosphatidylglycerophosphate. CDP-diacylglycerol + sn-Glycerol 3-phosphate <=> CMP + Phosphatidylglycerophosphate (R01801, EC 2.7.8.5). Catalysed by CDP-diacylglycerol---glycerol-3-phosphate 3-phosphatidyltransferase: pgsA (MID13_09710).
* Phosphatidylglycerophosphate <=> Phosphatidylglycerol. Phosphatidylglycerophosphate + H2O <=> Phosphatidylglycerol + Orthophosphate (R02029, EC 3.1.3.27). Catalysed by phosphatidylglycerophosphatase A: pgpA (MID13_12085); phosphatidylglycerophosphatase B: MID13_22040.
* Cardiolipin <=> Phosphatidylglycerol. 2 Phosphatidylglycerol <=> Cardiolipin + Glycerol (R07390, EC 2.7.8.-). Catalysed by cardiolipin synthase A/B: cls (MID13_05605).
* D-Glucose 6-phosphate <=> D-Fructose 6-phosphate (R00771, EC 5.3.1.9). Catalysed by glucose-6-phosphate isomerase: pgi.
* Lactosylceramide sulfate <=> Gangliotriaosylceramide-II3 sulfate. Gangliotriaosylceramide-II3 sulfate + H2O <=> Lactosylceramide sulfate + N-Acetyl-D-galactosamine (R12963, EC 3.2.1.52). Catalysed by hexosaminidase: MID13_03760, MID13_12670.
* Glutathione <=> Cys-Gly. Glutathione + H2O <=> Cys-Gly + L-Glutamate (R00494, EC 3.4.19.13). Catalysed by gamma-glutamyltranspeptidase / glutathione hydrolase: ggt (MID13_15225), ggt (MID13_18855).

The pathway described above: Metabolic pathways - Vibrio gigantis
KEGG pathway vgi01100
